One subsystem of akk_GCF_018847155.1 (Zhangjyfree/fast-mic-manuscript), a genome-scale metabolic model of an organism or community that the file does not name: 8 reactions and 4 genes.

- NADP + Ethanol ⇌ H+ + NADPH + Acetaldehyde in the cytosol. Ethanol:NADP+ oxidoreductase (EC 1.1.1.2), encoded by NZ_CP072024_1_1703 or NZ_CP072024_1_1745.
- NADP + Glycerol ⇌ H+ + NADPH + D-Glyceraldehyde in the cytosol. Glycerol:NADP+ oxidoreductase (EC 1.1.1.21), encoded by NZ_CP072024_1_1703 or NZ_CP072024_1_1745 or NZ_CP072024_1_1954 or NZ_CP072024_1_1978.
- NADPH + Mevaldate → NADP + Mevalonic acid in the cytosol. (R)-Mevalonate:NADP+ oxidoreductase (EC 1.1.1.2), encoded by NZ_CP072024_1_1703 or NZ_CP072024_1_1745.
- NADP + Tryptophol ⇌ H+ + NADPH + Indoleacetaldehyde in the cytosol. indole-3-ethanol:NADP+ oxidoreductase (EC 1.1.1.2), encoded by NZ_CP072024_1_1703 or NZ_CP072024_1_1745.
- H+ + NADH + Butanal ⇌ NAD + n-Butanol in the cytosol. rxn02527 (EC 1.1.1.-), encoded by NZ_CP072024_1_1745.
- H+ + NADPH + Butanal ⇌ NADP + n-Butanol in the cytosol. rxn02528 (EC 1.1.1.2), encoded by NZ_CP072024_1_1703 or NZ_CP072024_1_1745.
- NADP + 6-Hydroxyhexanoate ⇌ H+ + NADPH + 6-Oxohexanoate in the cytosol. 6-Hydroxyhexanoate:NADP+ oxidoreductase (EC 1.1.1.2), encoded by NZ_CP072024_1_1703 or NZ_CP072024_1_1745.
- H+ + CO2 + Acetyl-CoA + 2 Reducedferredoxin ⇌ Pyruvate + CoA + 2 Oxidizedferredoxin in the cytosol. pyruvate ferredoxin oxidoreductase (EC 1.2.7.1), no gene assigned.

Genes: NZ_CP072024_1_1703, NZ_CP072024_1_1745, NZ_CP072024_1_1954, NZ_CP072024_1_1978

Subsystem: pyruvate fermentation to butanol I